One subsystem of AGORA2 Escherichia coli NCCP15657, a genome-scale metabolic model of Escherichia coli NCCP15657, version 2.01: 38 reactions and 68 genes.

1. 6-phospho-beta-glucosidase, EC 3.2.1.86
   Water + Salicin 6-phosphate → 2-(Hydroxymethyl)phenol + D-Glucose 6-phosphate  (cytosol)
   Genes: WP_001363803.1 or WAK_RS0100420 or WP_000643234.1 or WP_000012618.1 or WP_000078722.1 or WAK_RS0107335 or WP_000110336.1 or WAK_RS0113435

2. alpha-D-Glucose 6-phosphate ketol-isomerase, EC 5.3.1.9
   D-Glucose 6-phosphate ⇌ beta-D-glucose 6-phosphate  (cytosol)
   Genes: WP_000790010.1 or WAK_RS0124100

3. beta-D-Glucose 6-phosphate ketol-isomerase, EC 5.3.1.9
   beta-D-glucose 6-phosphate ⇌ D-Fructose 6-phosphate  (cytosol)
   Genes: WP_000790010.1 or WAK_RS0124100

4. Phosphofructokinase, EC 2.7.1.11
   ATP + D-Fructose 6-phosphate → ADP + D-Fructose 1,6-bisphosphate + proton  (cytosol)
   Genes: 1169863.3.3152_22.peg or 1169863.3.983_23.peg

5. Fructose-Bisphosphate Aldolase, EC 4.1.2.13
   D-Fructose 1,6-bisphosphate ⇌ Dihydroxyacetone phosphate + Glyceraldehyde 3-phosphate  (cytosol)
   Genes: 1169863.3.2718_5.peg or 1169863.3.865_4.peg

6. Triose-Phosphate Isomerase, EC 5.3.1.1
   Dihydroxyacetone phosphate ⇌ Glyceraldehyde 3-phosphate  (cytosol)
   Genes: 1169863.3.3155_45.peg

7. Glyceraldehyde-3-Phosphate Dehydrogenase, EC 1.2.1.12, 1.2.1.59
   Glyceraldehyde 3-phosphate + Nicotinamide adenine dinucleotide + hydrogenphosphate ⇌ 3-Phospho-D-glyceroyl phosphate + proton + Nicotinamide adenine dinucleotide - reduced  (cytosol)
   Genes: 1169863.3.3549_11.peg

8. Acylphosphatase, EC 3.6.1.7
   3-Phospho-D-glyceroyl phosphate + Water → 3-Phospho-D-glycerate + proton + hydrogenphosphate  (cytosol)
   Genes: WAK_RS0121555

9. Phosphoglycerate Kinase, EC 2.7.2.3
   3-Phospho-D-glycerate + ATP ⇌ 3-Phospho-D-glyceroyl phosphate + ADP  (cytosol)
   Genes: 1169863.3.2719_30.peg

10. Diphosphoglyceromutase, EC 5.4.2.4
   3-Phospho-D-glyceroyl phosphate ⇌ 2,3-bisphosphonato-D-glycerate(5-) + proton  (cytosol)
   Genes: WAK_RS0104010

11. Phosphoglycerate Mutase, EC 5.4.2.1, 5.4.2.11, 5.4.2.12
   D-Glycerate 2-phosphate ⇌ 3-Phospho-D-glycerate  (cytosol)
   Genes: 1169863.3.4067_33.peg or 1169863.3.481_33.peg

12. Fructose-Bisphosphatase, EC 3.1.3.11
   D-Fructose 1,6-bisphosphate + Water → D-Fructose 6-phosphate + hydrogenphosphate  (cytosol)
   Genes: 1169863.3.246_8.peg or 1169863.3.2728_10.peg or 1169863.3.3161_10.peg

13. Glucose-6-Phosphate Isomerase, EC 5.3.1.9
   D-Glucose 6-phosphate ⇌ D-Fructose 6-phosphate  (cytosol)
   Genes: 1169863.3.4761_27.peg

14. phosphoglucomutase, EC 5.4.2.2
   beta D-Glucose 1-phosphate ⇌ beta-D-glucose 6-phosphate  (cytosol)
   Genes: (WAK_RS0117325 or WP_000775799.1) or (WP_000775799.1 or WAK_RS0117325)

15. Phosphoglucomutase, EC 5.4.2.2, 5.4.2.5, 5.4.2.8
   D-Glucose 1-phosphate ⇌ D-Glucose 6-phosphate  (cytosol)
   Genes: (WP_001442199.1 or WAK_RS0119915) or (WAK_RS0117325 or WP_000775799.1)

16. Salicin 6 phosphate glucohydrolase, EC 3.2.1.86
   Water + Salicin 6-phosphate → 2-(Hydroxymethyl)phenol + beta-D-glucose 6-phosphate  (cytosol)
   Genes: WAK_RS0112395 or (WP_000012618.1 or WP_000643234.1 or WP_001363803.1 or WAK_RS0100420 or WP_000110336.1 or WAK_RS0113435 or WAK_RS0107335 or WP_000078722.1) or (WAK_RS0107335 or WP_000078722.1 or WAK_RS0113435 or WP_000110336.1 or WP_000643234.1 or WAK_RS0100420 or WP_001363803.1 or WP_000012618.1)

17. Arbutin 6-phosphate glucohydrolase, EC 3.2.1.86
   Arbutin 6-phosphate + Water → D-Glucose 6-phosphate + Hydroquinone  (cytosol)
   Genes: WAK_RS0113435 or WP_000110336.1 or WP_000078722.1 or WAK_RS0107335 or WP_000012618.1 or WAK_RS0100420 or WP_001363803.1 or WP_000643234.1

18. Arbutin 6-phosphate glucohydrolase, EC 3.2.1.86
   Arbutin 6-phosphate + Water → beta-D-glucose 6-phosphate + Hydroquinone  (cytosol)
   Genes: WAK_RS0112395 or (WP_000110336.1 or WAK_RS0113435 or WAK_RS0107335 or WP_000078722.1 or WP_000012618.1 or WP_000643234.1 or WP_001363803.1 or WAK_RS0100420) or (WAK_RS0107335 or WP_000078722.1 or WAK_RS0113435 or WP_000110336.1 or WP_000643234.1 or WAK_RS0100420 or WP_001363803.1 or WP_000012618.1)

19. alpha-D-Hexose 1-phosphate 1,6-phosphomutase
   alpha-D-Hexose 1-phosphate ⇌ alpha-D-Hexose 6-phosphate  (cytosol)
   Genes: WP_000775799.1 or WAK_RS0117325

20. alcohol dehydrogenase (ethanol), EC 1.1.1.1, 1.1.1.71
   Ethanol + Nicotinamide adenine dinucleotide ⇌ Acetaldehyde + proton + Nicotinamide adenine dinucleotide - reduced  (cytosol)
   Genes: (WAK_RS0115520 or WAK_RS0118255 or WP_000737352.1 or WAK_RS0109595 or WP_000855625.1 or WAK_RS1000000127250 or WAK_RS0100105 or WAK_RS0116925) or (WAK_RS0109595 or WAK_RS1000000127250 or WP_000855625.1 or WAK_RS0116925 or WAK_RS0100105 or WAK_RS0115520 or WAK_RS0118255 or WP_000737352.1)

21. Aldehyde Dehydrogenase (Acetaldehyde, NAD), EC 1.2.1.3, 1.2.1.5
   Acetaldehyde + Water + Nicotinamide adenine dinucleotide → Acetate + 2 proton + Nicotinamide adenine dinucleotide - reduced  (cytosol)
   Genes: WP_000153502.1 or WP_001075690.1 or WP_000115944.1 or WP_000183978.1

22. Acetyl Coenzyme A Synthetase, EC 6.2.1.1
   Acetate + ATP + Coenzyme A → Acetyl-CoA + AMP + Diphosphate  (cytosol)
   Genes: WAK_RS0101495 or WP_000078239.1

23. pyruvate dehydrogenase (dihydrolipoamide) reversible, EC 2.3.1.12
   S-Acetyldihydrolipoamide + Coenzyme A ⇌ Acetyl-CoA + dihydrolipoamide  (cytosol)
   Genes: WAK_RS0102915

24. pyruvate dehydrogenase (dihydrolipoamide dehydrogenase), EC 1.8.1.4
   dihydrolipoamide + Nicotinamide adenine dinucleotide → proton + lipoamide + Nicotinamide adenine dinucleotide - reduced  (cytosol)
   Genes: WAK_RS0102920 or WAK_RS0102920 or WAK_RS0118130

25. aldehyde dehydrogenase D glyceraldehyde NAD
   D-Glyceraldehyde + Water + Nicotinamide adenine dinucleotide → D-glycerate + 2 proton + Nicotinamide adenine dinucleotide - reduced  (cytosol)
   Genes: WP_000183978.1 or WP_000115944.1 or WP_001075690.1 or WP_000153502.1

26. 6-phospho-beta-glucosidase, EC 3.2.1.86
   6-Phospho-beta-D-glucosyl-(1,4)-D-glucose + Water → D-Glucose 6-phosphate + D-glucose  (cytosol)
   Genes: (WP_000012618.1 or WP_001363803.1 or WAK_RS0100420 or WP_000643234.1 or WP_000110336.1 or WAK_RS0113435 or WP_000078722.1 or WAK_RS0107335) or (WP_000643234.1 or WP_001363803.1 or WAK_RS0100420 or WP_000012618.1 or WAK_RS0107335 or WP_000078722.1 or WP_000110336.1 or WAK_RS0113435)

27. aldose 1-epimerase (glucose), reversible, EC 5.1.3.3
   beta D-glucose ⇌ D-glucose  (cytosol)
   Genes: (WAK_RS0115535 or WAK_RS0120255) or WAK_RS0120270

28. Hexokinase (D-Glucose:ATP), EC 2.7.1.1, 2.7.1.2
   ATP + D-glucose → ADP + D-Glucose 6-phosphate + proton  (cytosol)
   Genes: WAK_RS0110935 or WP_000170346.1

29. Enolase, EC 4.2.1.11
   D-Glycerate 2-phosphate ⇌ Water + Phosphoenolpyruvate  (cytosol)
   Genes: 1169863.3.2566_3.peg

30. Pyruvate Kinase, EC 2.7.1.40
   ADP + proton + Phosphoenolpyruvate → ATP + Pyruvate  (cytosol)
   Genes: 1169863.3.1125_36.peg or 1169863.3.936_36.peg

31. L-Lactate Dehydrogenase, EC 1.1.1.27
   L-lactate + Nicotinamide adenine dinucleotide ⇌ proton + Nicotinamide adenine dinucleotide - reduced + Pyruvate  (cytosol)
   Genes: WAK_RS0106475 or WAK_RS0106475

32. phosphoenolpyruvate synthase, EC 2.7.9.2
   ATP + Water + Pyruvate → AMP + 2 proton + Phosphoenolpyruvate + hydrogenphosphate  (cytosol)
   Genes: WP_000069387.1 or WAK_RS0104755

33. fructose-1-phosphate kinase, EC 2.7.1.56
   ATP + D-Fructose 1-phosphate → ADP + D-Fructose 1,6-bisphosphate + proton  (cytosol)
   Genes: ((WAK_RS0109895 or WP_000091263.1) and unknown gene) or (WAK_RS0120260 or WP_000053415.1)

34. Glucose-1-phosphatase, irreversible
   D-Glucose 1-phosphate + Water → D-glucose + hydrogenphosphate  (cytosol)
   Genes: WAK_RS0115900

35. glucose-1-phosphate adenylyltransferase, EC 2.7.7.27
   ATP + D-Glucose 1-phosphate + proton → ADP alpha-D-glucoside(2-) + Diphosphate  (cytosol)
   Genes: (WP_000253975.1 or WAK_RS0108750) and unknown gene

36. ATPD-glucose 6-phosphotransferase, EC 2.7.1.1
   ATP + beta D-glucose → ADP + beta-D-glucose 6-phosphate + proton  (cytosol)
   Genes: WP_000170346.1 or WAK_RS0110935

37. 3-Phospho-D-erythronate hydro-lyase
   3-Phospho-D-erythronate ⇌ Water + Phosphoenol-4-deoxy-3-tetrulosonate  (cytosol)
   Genes: WAK_RS0110320 or WP_001255609.1

38. Phosphofructokinase, EC 2.7.1.11
   ATP + D-Tagatose 6-phosphate → ADP + proton + D-Tagatose 1,6-biphosphate  (cytosol)
   Genes: (unknown gene and (WAK_RS0109895 or WP_000091263.1)) or WAK_RS0115730 or (WP_000053415.1 or WAK_RS0120260)

Genes: WP_001363803.1, WAK_RS0100420, WP_000643234.1, WP_000012618.1, WP_000078722.1, WAK_RS0107335, WP_000110336.1, WAK_RS0113435, WAK_RS0112395, WAK_RS0101495, WP_000078239.1, WAK_RS0121555, WP_000775799.1, WAK_RS0117325, WAK_RS0115520, WAK_RS0118255, WP_000737352.1, WAK_RS0109595, WP_000855625.1, WAK_RS1000000127250, WAK_RS0100105, WAK_RS0116925, WP_000153502.1, WP_001075690.1, WP_000115944.1, WP_000183978.1, WAK_RS0104010, 1169863.3.2566_3.peg, 1169863.3.2718_5.peg, 1169863.3.865_4.peg, 1169863.3.246_8.peg, 1169863.3.2728_10.peg, 1169863.3.3161_10.peg, WAK_RS0109895, WP_000091263.1, WAK_RS0120260, WP_000053415.1, WAK_RS0115900, WP_000790010.1, WAK_RS0124100, WAK_RS0115535, WAK_RS0120255, WAK_RS0120270, 1169863.3.3549_11.peg, WP_000253975.1, WAK_RS0108750, WAK_RS0110935, WP_000170346.1, WAK_RS0106475, WAK_RS0102915, WAK_RS0102920, WAK_RS0118130, WAK_RS0110320, WP_001255609.1, 1169863.3.3152_22.peg, 1169863.3.983_23.peg, WAK_RS0115730, 1169863.3.4761_27.peg, 1169863.3.2719_30.peg, 1169863.3.4067_33.peg, 1169863.3.481_33.peg, WP_001442199.1, WAK_RS0119915, WP_000069387.1, WAK_RS0104755, 1169863.3.1125_36.peg, 1169863.3.936_36.peg, 1169863.3.3155_45.peg

Subsystem: Glycolysis/gluconeogenesis